Pathway: Metabolic pathways - Dechloromonas sp. HYN0024 (part 5 of 7)
KEGG pathway dey01100
Organism: Dechloromonas sp. HYN0024 (Prokaryotes > Bacteria > Betaproteobacteria > Dechloromonas)
Genes are placed on KEGG's reference pathway by orthology. The organism may not use every step.

[Pyridoxal phosphate biosynthesis, erythrose-4P => pyridoxal-P (module M00124, partly present)]
7. Pyridoxine phosphate <=> Pyridoxal phosphate. Reaction R00278. No gene is listed for this step.

[Methylcitrate cycle (module M00982, partly present)]
1. Oxaloacetate + Propanoyl-CoA <=> 2-Methylcitrate. Reaction R00931. No gene is listed for this step.
2. 2-Methylcitrate <=> 2-Methyl-trans-aconitate. Reaction R11263. No gene is listed for this step.
3. 2-Methyl-trans-aconitate <=> (Z)-But-2-ene-1,2,3-tricarboxylate. Reaction R11264. No gene is listed for this step.
4. (Z)-But-2-ene-1,2,3-tricarboxylate <=> (2S,3R)-3-Hydroxybutane-1,2,3-tricarboxylate. (2S,3R)-3-Hydroxybutane-1,2,3-tricarboxylate <=> (Z)-But-2-ene-1,2,3-tricarboxylate + H2O (R04425, EC 4.2.1.99). Catalysed by aconitate hydratase 2 / 2-methylisocitrate dehydratase: HYN24_09745.
5. (2S,3R)-3-Hydroxybutane-1,2,3-tricarboxylate <=> Succinate. (2S,3R)-3-Hydroxybutane-1,2,3-tricarboxylate <=> Pyruvate + Succinate (R00409, EC 4.1.3.30). Catalysed by isocitrate/methylisocitrate lyase: HYN24_04580.
6. Succinate <=> Fumarate. Reaction R02164 (sdhA, HYN24_09605, sdhC, sdhD), as in step 8 of module M00009.
7. Fumarate <=> (S)-Malate. Reaction R01082 (HYN24_09280, fumC), as in step 9 of module M00009.
8. (S)-Malate <=> Oxaloacetate. Reaction R00342 (HYN24_09630), as in step 10 of module M00009.

[Pantothenate biosynthesis, valine/L-aspartate => pantothenate (module M00119, partly present)]
1. L-Valine <=> 3-Methyl-2-oxobutanoic acid. Reaction R01214 (HYN24_11885), as in step 5 of module M00019.
2. 3-Methyl-2-oxobutanoic acid <=> 2-Dehydropantoate. 5,10-Methylenetetrahydrofolate + 3-Methyl-2-oxobutanoic acid + H2O <=> Tetrahydrofolate + 2-Dehydropantoate (R01226, EC 2.1.2.11). Catalysed by 3-methyl-2-oxobutanoate hydroxymethyltransferase: panB (HYN24_04120).
3. 2-Dehydropantoate <=> (R)-Pantoate. Reaction R02472. No gene is listed for this step.
4. New starting compound: L-Aspartate <=> beta-Alanine. L-Aspartate <=> beta-Alanine + CO2 (R00489, EC 4.1.1.11). Catalysed by aspartate 1-decarboxylase: HYN24_04110.
5. (R)-Pantoate + beta-Alanine <=> Pantothenate. ATP + (R)-Pantoate + beta-Alanine <=> AMP + Diphosphate + Pantothenate (R02473, EC 6.3.2.1). Catalysed by pantoate--beta-alanine ligase: HYN24_04115.

[Adenine ribonucleotide degradation, AMP => Urate (module M00958, partly present)]
1. AMP <=> IMP. Reaction R00181. No gene is listed for this step.
2. IMP <=> Inosine. IMP + H2O <=> Inosine + Orthophosphate (R01126, EC 3.1.3.5). Catalysed by 5'/3'-nucleotidase: surE (HYN24_08535).
3. From the substrate of step 1: AMP <=> Adenosine. AMP + H2O <=> Adenosine + Orthophosphate (R00183, EC 3.1.3.5). Catalysed by 5'/3'-nucleotidase: surE.
4. Adenosine <=> Inosine. Adenosine + H2O <=> Inosine + Ammonia (R01560, EC 3.5.4.4). Catalysed by purine-nucleoside/S-methyl-5'-thioadenosine phosphorylase / adenosine deaminase: pgeF (HYN24_09380).
5. Inosine <=> Hypoxanthine. Inosine + Orthophosphate <=> Hypoxanthine + alpha-D-Ribose 1-phosphate (R01863, EC 2.4.2.1). Catalysed by purine-nucleoside/S-methyl-5'-thioadenosine phosphorylase / adenosine deaminase: pgeF; purine/pyrimidine-nucleoside phosphorylase: HYN24_04935.
6. Hypoxanthine <=> Xanthine. Reaction R01768 or R01769. No gene is listed for this step.
7. Xanthine <=> Urate. Reaction R02103 or R02107. No gene is listed for this step.

[Ornithine-ammonia cycle (module M00978, partly present)]
1. Ammonia <=> L-Glutamine. ATP + L-Glutamate + Ammonia <=> ADP + Orthophosphate + L-Glutamine (R00253, EC 6.3.1.2). Catalysed by glutamine synthetase: glnA (HYN24_13945).
2. L-Glutamine <=> Carbamoyl phosphate. Reaction R00575 (HYN24_11245, HYN24_11250), as in step 1 of module M00051.
3. Carbamoyl phosphate <=> L-Citrulline. Carbamoyl phosphate + L-Ornithine <=> Orthophosphate + L-Citrulline (R01398, EC 2.1.3.3). Catalysed by ornithine carbamoyltransferase: argF (HYN24_04915).
4. L-Citrulline <=> N-(L-Arginino)succinate. Reaction R01954. No gene is listed for this step.
5. N-(L-Arginino)succinate <=> L-Arginine. N-(L-Arginino)succinate <=> Fumarate + L-Arginine (R01086, EC 4.3.2.1). Catalysed by argininosuccinate lyase: argH (HYN24_13540).
6. L-Arginine <=> CO2 + Ammonia. Reaction R13308. No gene is listed for this step.

[Methionine degradation (module M00035, partly present)]
1. L-Methionine <=> S-Adenosyl-L-methionine. Orthophosphate + Diphosphate + S-Adenosyl-L-methionine <=> ATP + L-Methionine + H2O (R00177, EC 2.5.1.6). Catalysed by S-adenosylmethionine synthetase: HYN24_00960.
2. S-Adenosyl-L-methionine <=> S-Adenosyl-L-homocysteine. S-Adenosyl-L-methionine + DNA cytosine <=> S-Adenosyl-L-homocysteine + 5-Methylcytosine in DNA (R04858, EC 2.1.1.37). Catalysed by DNA (cytosine-5)-methyltransferase 1: HYN24_00385.
3. S-Adenosyl-L-homocysteine <=> L-Homocysteine. S-Adenosyl-L-homocysteine + H2O <=> Adenosine + L-Homocysteine (R00192, EC 3.13.2.1). Catalysed by adenosylhomocysteinase: HYN24_00950.
4. L-Serine + L-Homocysteine <=> L-Cystathionine. Reaction R01290. No gene is listed for this step.

[Polyamine biosynthesis, arginine => agmatine => putrescine => spermidine (module M00133, partly present)]
1. L-Arginine <=> Agmatine. L-Arginine <=> Agmatine + CO2 (R00566, EC 4.1.1.19). Catalysed by arginine decarboxylase: HYN24_02515.
2. Agmatine <=> Putrescine. Reaction R01157. No gene is listed for this step.
3. New starting compound: S-Adenosyl-L-methionine <=> S-Adenosylmethioninamine. S-Adenosyl-L-methionine + H+ <=> S-Adenosylmethioninamine + CO2 (R00178, EC 4.1.1.50). Catalysed by S-adenosylmethionine decarboxylase: speD (HYN24_00125).
4. S-Adenosylmethioninamine + Putrescine <=> Spermidine. S-Adenosylmethioninamine + Putrescine <=> 5'-Methylthioadenosine + Spermidine (R01920, EC 2.5.1.16). Catalysed by spermidine synthase: HYN24_03810, HYN24_08730, HYN24_13780.

[C1-unit interconversion, prokaryotes (module M00140, partly present)]
1. Tetrahydrofolate <=> 5,10-Methylenetetrahydrofolate. Reaction R00945 (HYN24_02590), as in step 1 of module M00346.
2. 5,10-Methylenetetrahydrofolate <=> 5,10-Methenyltetrahydrofolate. 5,10-Methylenetetrahydrofolate + NADP+ <=> 5,10-Methenyltetrahydrofolate + NADPH (R01220, EC 1.5.1.5). Catalysed by methylenetetrahydrofolate dehydrogenase (NADP+) / methenyltetrahydrofolate cyclohydrolase: folD (HYN24_01980).
3. 5,10-Methenyltetrahydrofolate <=> 10-Formyltetrahydrofolate. 5,10-Methenyltetrahydrofolate + H2O <=> 10-Formyltetrahydrofolate + H+ (R01655, EC 3.5.4.9). Catalysed by methylenetetrahydrofolate dehydrogenase (NADP+) / methenyltetrahydrofolate cyclohydrolase: folD.
4. 10-Formyltetrahydrofolate <=> Tetrahydrofolate. Reaction R00943. No gene is listed for this step.

[Isoleucine biosynthesis, pyruvate => 2-oxobutanoate (module M00535, partly present)]
1. Pyruvate <=> (R)-2-Methylmalate. Reaction R07399. No gene is listed for this step.
2. (R)-2-Methylmalate <=> 2-Methylmaleate. (R)-2-Methylmalate <=> 2-Methylmaleate + H2O (R03896, EC 4.2.1.35). Catalysed by 3-isopropylmalate/(R)-2-methylmalate dehydratase large subunit: leuC; 3-isopropylmalate/(R)-2-methylmalate dehydratase small subunit: leuD.
3. 2-Methylmaleate <=> D-erythro-3-Methylmalate. 2-Methylmaleate + H2O <=> D-erythro-3-Methylmalate (R03898, EC 4.2.1.35). Catalysed by 3-isopropylmalate/(R)-2-methylmalate dehydratase large subunit: leuC; 3-isopropylmalate/(R)-2-methylmalate dehydratase small subunit: leuD.
4. D-erythro-3-Methylmalate <=> 2-Oxobutanoate. 2-Oxobutanoate + CO2 + NADH + H+ <=> D-erythro-3-Methylmalate + NAD+ (R00994, EC 1.1.1.85). Catalysed by 3-isopropylmalate dehydrogenase: leuB.

[Guanine ribonucleotide degradation, GMP => Urate (module M00959, partly present)]
1. GMP <=> Guanosine. GMP + H2O <=> Guanosine + Orthophosphate (R01227, EC 3.1.3.5). Catalysed by 5'/3'-nucleotidase: surE.
2. Guanosine <=> Guanine. Guanosine + Orthophosphate <=> Guanine + alpha-D-Ribose 1-phosphate (R02147, EC 2.4.2.1). Catalysed by purine-nucleoside/S-methyl-5'-thioadenosine phosphorylase / adenosine deaminase: pgeF; purine/pyrimidine-nucleoside phosphorylase: HYN24_04935.
3. Guanine <=> Xanthine. Guanine + H2O <=> Xanthine + Ammonia (R01676, EC 3.5.4.3). Catalysed by guanine deaminase: HYN24_08670.
4. Xanthine <=> Urate. Reaction R02103 or R02107. No gene is listed for this step.

[Thiamine salvage pathway, HMP/HET => TMP (module M00899, partly present)]
1. 5-(2-Hydroxyethyl)-4-methylthiazole <=> 4-Methyl-5-(2-phosphooxyethyl)thiazole. Reaction R04448. No gene is listed for this step.
2. New starting compound: 4-Amino-5-hydroxymethyl-2-methylpyrimidine <=> 4-Amino-2-methyl-5-(phosphooxymethyl)pyrimidine. ATP + 4-Amino-5-hydroxymethyl-2-methylpyrimidine <=> ADP + 4-Amino-2-methyl-5-(phosphooxymethyl)pyrimidine (R03471, EC 2.7.1.49). Catalysed by hydroxymethylpyrimidine/phosphomethylpyrimidine kinase: HYN24_14590.
3. 4-Amino-2-methyl-5-(phosphooxymethyl)pyrimidine <=> 4-Amino-5-hydroxymethyl-2-methylpyrimidine diphosphate. Reaction R04509 (HYN24_14590), as in step 7 of module M00127.
4. 4-Amino-5-hydroxymethyl-2-methylpyrimidine diphosphate + 4-Methyl-5-(2-phosphooxyethyl)thiazole <=> Thiamin monophosphate. 4-Amino-5-hydroxymethyl-2-methylpyrimidine diphosphate + 4-Methyl-5-(2-phosphooxyethyl)thiazole <=> Diphosphate + Thiamin monophosphate (R03223, EC 2.5.1.3). Catalysed by thiamine-phosphate pyrophosphorylase: HYN24_14595.

[Serine biosynthesis, glycerate-3P => serine (module M00020, partly present)]
1. 3-Phospho-D-glycerate <=> 3-Phosphonooxypyruvate. Reaction R01513. No gene is listed for this step.
2. 3-Phosphonooxypyruvate <=> O-Phospho-L-serine. O-Phospho-L-serine + 2-Oxoglutarate <=> 3-Phosphonooxypyruvate + L-Glutamate (R04173, EC 2.6.1.52). Catalysed by phosphoserine aminotransferase: HYN24_10305.
3. O-Phospho-L-serine <=> L-Serine. O-Phospho-L-serine + H2O <=> L-Serine + Orthophosphate (R00582, EC 3.1.3.3). Catalysed by phosphoserine phosphatase: serB (HYN24_06820); phosphoserine / homoserine phosphotransferase: thrH.

[C10-C20 isoprenoid biosynthesis, bacteria (module M00364, partly present)]
1. Dimethylallyl diphosphate + Isopentenyl diphosphate <=> Geranyl diphosphate. Dimethylallyl diphosphate + Isopentenyl diphosphate <=> Diphosphate + Geranyl diphosphate (R01658, EC 2.5.1.1). Catalysed by farnesyl diphosphate synthase: HYN24_04780.
2. Geranyl diphosphate + Isopentenyl diphosphate <=> trans,trans-Farnesyl diphosphate. Geranyl diphosphate + Isopentenyl diphosphate <=> Diphosphate + trans,trans-Farnesyl diphosphate (R02003, EC 2.5.1.10). Catalysed by farnesyl diphosphate synthase: HYN24_04780.
3. trans,trans-Farnesyl diphosphate + Isopentenyl diphosphate <=> Geranylgeranyl diphosphate. Reaction R02061. No gene is listed for this step.

[Propanoyl-CoA metabolism, propanoyl-CoA => succinyl-CoA (module M00741, partly present)]
1. Propanoyl-CoA <=> (S)-Methylmalonyl-CoA. ATP + Propanoyl-CoA + HCO3- <=> ADP + Orthophosphate + (S)-Methylmalonyl-CoA (R01859, EC 6.4.1.3). Catalysed by propionyl-CoA carboxylase alpha subunit: HYN24_14885; propionyl-CoA carboxylase beta subunit: HYN24_14890.
2. (S)-Methylmalonyl-CoA <=> (R)-Methylmalonyl-CoA. Reaction R02765. No gene is listed for this step.
3. (R)-Methylmalonyl-CoA <=> Succinyl-CoA (R00833, EC 5.4.99.2). Catalysed by methylmalonyl-CoA mutase: HYN24_14900.

[UDP-Glc biosynthesis, Glc => UDP-Glc (module M00549, partly present)]
1. alpha-D-Glucose <=> alpha-D-Glucose 6-phosphate. Reaction R01786 or R02189. No gene is listed for this step.
2. alpha-D-Glucose 6-phosphate <=> D-Glucose 1-phosphate. D-Glucose 1-phosphate <=> alpha-D-Glucose 6-phosphate (R00959, EC 5.4.2.2). Catalysed by phosphomannomutase / phosphoglucomutase: HYN24_11910.
3. D-Glucose 1-phosphate <=> UDP-glucose. UTP + D-Glucose 1-phosphate <=> Diphosphate + UDP-glucose (R00289, EC 2.7.7.9). Catalysed by UTP--glucose-1-phosphate uridylyltransferase: galU (HYN24_08650), galU (HYN24_08765).

[GDP-DDmanHep biosynthesis, sedoheptulose-7P => GDP-DDmanHep (module M01028, partly present)]
1. Sedoheptulose 7-phosphate <=> D-glycero-alpha-D-manno-Heptose 7-phosphate (R09769, EC 5.3.1.28). Catalysed by D-sedoheptulose 7-phosphate isomerase: HYN24_02130.
2. D-glycero-alpha-D-manno-Heptose 7-phosphate <=> D-glycero-alpha-D-manno-Heptose 1,7-bisphosphate. Reaction R09770. No gene is listed for this step.
3. D-glycero-alpha-D-manno-Heptose 1,7-bisphosphate <=> D-glycero-alpha-D-manno-Heptose 1-phosphate. D-glycero-alpha-D-manno-Heptose 1,7-bisphosphate + H2O <=> D-glycero-alpha-D-manno-Heptose 1-phosphate + Orthophosphate (R09771, EC 3.1.3.83). Catalysed by D-glycero-D-manno-heptose 1,7-bisphosphate phosphatase: HYN24_13110.
4. D-glycero-alpha-D-manno-Heptose 1-phosphate <=> GDP-D-glycero-alpha-D-manno-heptose. Reaction R09772. No gene is listed for this step.

[Dimethylsulfoniopropionate (DMSP) degradation, demethylation pathway, DMSP => methanethiol (module M00990, partly present)]
1. S,S-Dimethyl-beta-propiothetin <=> 3-(Methylthio)propanoate. Reaction R10333. No gene is listed for this step.
2. 3-(Methylthio)propanoate <=> 3-(Methylthio)propanoyl-CoA. ATP + 3-(Methylthio)propanoate + CoA <=> AMP + Diphosphate + 3-(Methylthio)propanoyl-CoA (R10820, EC 6.2.1.44). Catalysed by 3-(methylthio)propionyl---CoA ligase: HYN24_01140.
3. 3-(Methylthio)propanoyl-CoA <=> 3-(Methylthio)acryloyl-CoA. 3-(Methylthio)propanoyl-CoA + Acceptor <=> 3-(Methylthio)acryloyl-CoA + Reduced acceptor (R11130, EC 1.3.99.41). Catalysed by 3-(methylsulfanyl)propanoyl-CoA dehydrogenase: HYN24_01155, HYN24_05830, HYN24_10380.
4. 3-(Methylthio)acryloyl-CoA <=> Methanethiol + Acetaldehyde. Reaction R10936. No gene is listed for this step.

[UDP-QuiNAc biosynthesis, UDP-GlcNAc => UDP-QuiNAc (module M01009, partly present)]
1. UDP-N-acetyl-alpha-D-glucosamine <=> UDP-2-acetamido-4-dehydro-2,6-dideoxyglucose. Reaction R10266. No gene is listed for this step.
2. UDP-2-acetamido-4-dehydro-2,6-dideoxyglucose <=> UDP-2-acetamido-2,6-dideoxy-alpha-D-glucose. UDP-2-acetamido-4-dehydro-2,6-dideoxyglucose + NADPH + H+ <=> UDP-2-acetamido-2,6-dideoxy-alpha-D-glucose + NADP+ (R12556, EC 1.1.1.426). Catalysed by UDP-N-acetyl-alpha-D-quinovosamine dehydrogenase: HYN24_10215. Alternatively: UDP-2-acetamido-4-dehydro-2,6-dideoxyglucose + NADH + H+ <=> UDP-2-acetamido-2,6-dideoxy-alpha-D-glucose + NAD+ (R12760, EC 1.1.1.426). Catalysed by UDP-N-acetyl-alpha-D-quinovosamine dehydrogenase: HYN24_10215.

[UDP-MurNAc biosynthesis, anhMurNAc => UDP-MurNAc (module M00996, partly present)]
1. 1,6-Anhydro-N-acetyl-beta-muramate <=> N-Acetylmuramic acid 6-phosphate. Reaction R12755. No gene is listed for this step.
2. N-Acetylmuramic acid 6-phosphate <=> N-Acetylmuramate. Reaction R11785. No gene is listed for this step.
3. N-Acetylmuramate <=> N-Acetylmuramic acid alpha-1-phosphate. N-Acetylmuramate + ATP <=> N-Acetylmuramic acid alpha-1-phosphate + ADP (R11024, EC 2.7.1.221). Catalysed by N-acetylmuramate 1-kinase: HYN24_13420.
4. N-Acetylmuramic acid alpha-1-phosphate <=> UDP-N-acetylmuramate. N-Acetylmuramic acid alpha-1-phosphate + UTP <=> UDP-N-acetylmuramate + Diphosphate (R11025, EC 2.7.7.99). Catalysed by N-acetyl-alpha-D-muramate 1-phosphate uridylyltransferase: HYN24_13425.

[Further reactions]
  (25R)-3alpha,7alpha,12alpha-Trihydroxy-5beta-cholestan-26-oyl-CoA <=> (25S)-3alpha,7alpha,12alpha-Trihydroxy-5beta-cholestan-26-oyl-CoA (R08734, EC 5.1.99.4). Catalysed by alpha-methylacyl-CoA racemase: HYN24_05685.
  (25R)-3alpha,7alpha-Dihydroxy-5beta-cholestanoyl-CoA <=> (25S)-3alpha,7alpha-Dihydroxy-5beta-cholestanoyl-CoA (R08739, EC 5.1.99.4). Catalysed by alpha-methylacyl-CoA racemase: HYN24_05685.
  3-Hydroxypropionyl-CoA <=> Propenoyl-CoA. 3-Hydroxypropionyl-CoA <=> Propenoyl-CoA + H2O (R03045, EC 4.2.1.17). Catalysed by enoyl-CoA hydratase: HYN24_00885; 3-hydroxyacyl-CoA dehydrogenase / enoyl-CoA hydratase / 3-hydroxybutyryl-CoA epimerase: HYN24_05790.
  Propenoyl-CoA <=> Propanoyl-CoA. Propanoyl-CoA + NADP+ <=> Propenoyl-CoA + NADPH + H+ (R00919, EC 1.3.1.-). Catalysed by acrylyl-CoA reductase (NADPH): HYN24_01815, HYN24_10450.
  3-Oxo-OPC8-CoA <=> OPC6-CoA. OPC6-CoA + Acetyl-CoA <=> CoA + 3-Oxo-OPC8-CoA (R07891, EC 2.3.1.16). Catalysed by acetyl-CoA acyltransferase: HYN24_05805.
  3-Oxo-OPC6-CoA <=> OPC4-CoA. OPC4-CoA + Acetyl-CoA <=> CoA + 3-Oxo-OPC6-CoA (R07895, EC 2.3.1.16). Catalysed by acetyl-CoA acyltransferase: HYN24_05805.
  3-Oxo-OPC4-CoA <=> (+)-7-Isojasmonic acid CoA. (+)-7-Isojasmonic acid CoA + Acetyl-CoA <=> CoA + 3-Oxo-OPC4-CoA (R07899, EC 2.3.1.16). Catalysed by acetyl-CoA acyltransferase: HYN24_05805.
  2-Oxoglutarate + Acetyl-CoA <=> (R)-2-Hydroxybutane-1,2,4-tricarboxylate. Acetyl-CoA + H2O + 2-Oxoglutarate <=> (R)-2-Hydroxybutane-1,2,4-tricarboxylate + CoA (R00271, EC 2.3.3.14). Catalysed by homocitrate synthase NifV: nifV (HYN24_06635).
  Acetoacetyl-CoA <=> (R)-3-Hydroxybutanoyl-CoA. (R)-3-Hydroxybutanoyl-CoA + NADP+ <=> Acetoacetyl-CoA + NADPH + H+ (R01977, EC 1.1.1.36). Catalysed by acetoacetyl-CoA reductase: HYN24_07570, phbB (HYN24_09355), phbB (HYN24_09360).
  (R)-3-Hydroxybutanoyl-CoA <=> Crotonoyl-CoA. (R)-3-Hydroxybutanoyl-CoA <=> Crotonoyl-CoA + H2O (R03027, EC 4.2.1.55). Catalysed by 3-hydroxybutyryl-CoA dehydratase: HYN24_12655.
  2-Oxoglutarate <=> L-Glutamate. L-Glutamate + NADP+ + H2O <=> 2-Oxoglutarate + Ammonia + NADPH + H+ (R00248, EC 1.4.1.13, 1.4.1.3). Catalysed by glutamate dehydrogenase (NAD(P)+): HYN24_06370; glutamate synthase (NADPH) large chain: HYN24_01100; glutamate synthase (NADPH) small chain: HYN24_01105.
  5'-Methylthioadenosine <=> S-Methyl-5-thio-D-ribose 1-phosphate. 5'-Methylthioadenosine + Orthophosphate <=> Adenine + S-Methyl-5-thio-D-ribose 1-phosphate (R01402, EC 2.4.2.28). Catalysed by purine-nucleoside/S-methyl-5'-thioadenosine phosphorylase / adenosine deaminase: pgeF.
  S-Methyl-5-thio-D-ribose 1-phosphate <=> S-Methyl-5-thio-D-ribulose 1-phosphate (R04420, EC 5.3.1.23). Catalysed by methylthioribose-1-phosphate isomerase: mtnA (HYN24_12090).
  4-Methylthio-2-oxobutanoic acid <=> L-Methionine. 4-Methylthio-2-oxobutanoic acid + L-Glutamate <=> L-Methionine + 2-Oxoglutarate (R07396, EC 2.6.1.57). Catalysed by aromatic-amino-acid transaminase: HYN24_07050.
  Uroporphyrinogen III <=> Precorrin 2. 2 S-Adenosyl-L-methionine + Uroporphyrinogen III <=> 2 S-Adenosyl-L-homocysteine + Precorrin 2 (R03194, EC 2.1.1.107). Catalysed by uroporphyrin-III C-methyltransferase: HYN24_13485.
  Sirohydrochlorin <=> Cobalt-sirohydrochlorin. Sirohydrochlorin + Cobalt ion <=> Cobalt-sirohydrochlorin + 2 H+ (R05807, EC 4.99.1.3). Catalysed by sirohydrochlorin cobaltochelatase: HYN24_03770.
  Cobyrinate <=> Cob(II)yrinate a,c diamide. Cobyrinate + 2 L-Glutamine + 2 ATP + 2 H2O <=> Cob(II)yrinate a,c diamide + 2 L-Glutamate + 2 ADP + 2 Orthophosphate (R05815, EC 6.3.5.11). Catalysed by cobyrinic acid a,c-diamide synthase: HYN24_14980.
  Geranylgeranyl diphosphate <=> Prephytoene diphosphate. 2 Geranylgeranyl diphosphate <=> Diphosphate + Prephytoene diphosphate (R02065, EC 2.5.1.32). Catalysed by 15-cis-phytoene synthase: hpnD (HYN24_06445).
  Prephytoene diphosphate <=> 15-cis-Phytoene. Prephytoene diphosphate <=> Diphosphate + 15-cis-Phytoene (R04218, EC 2.5.1.32). Catalysed by 15-cis-phytoene synthase: hpnD.
  trans-Anhydromevalonate 5-phosphate <=> Isopentenyl phosphate. trans-Anhydromevalonate 5-phosphate <=> Isopentenyl phosphate + CO2 (R12895, EC 4.1.1.126). Catalysed by flavin prenyltransferase: HYN24_00410.
  5-Oxopentanoate <=> Glutarate. 5-Oxopentanoate + NAD+ + H2O <=> Glutarate + NADH + H+ (R02401, EC 1.2.1.20). Catalysed by succinate-semialdehyde dehydrogenase / glutarate-semialdehyde dehydrogenase: HYN24_13885.
  Glutaryl-CoA <=> Crotonoyl-CoA. Glutaryl-CoA + Electron-transferring flavoprotein <=> Crotonoyl-CoA + Reduced electron-transferring flavoprotein + CO2 (R02488, EC 1.3.8.6). Catalysed by glutaryl-CoA dehydrogenase: HYN24_02290.
  Hydrogenobyrinate <=> Hydrogenobyrinate a,c diamide. Hydrogenobyrinate + 2 L-Glutamine + 2 ATP + 2 H2O <=> Hydrogenobyrinate a,c diamide + 2 Orthophosphate + 2 L-Glutamate + 2 ADP (R05224, EC 6.3.5.9). Catalysed by cobyrinic acid a,c-diamide synthase: HYN24_14980.
  alpha-D-Glucose 6-phosphate <=> beta-D-Glucose 6-phosphate (R02739, EC 5.1.3.15, 5.3.1.9). Catalysed by glucose-6-phosphate 1-epimerase: HYN24_06265; glucose-6-phosphate isomerase: HYN24_02525.
  2-Phosphoglycolate <=> Glycolate. 2-Phosphoglycolate + H2O <=> Glycolate + Orthophosphate (R01334, EC 3.1.3.18). Catalysed by phosphoglycolate phosphatase: HYN24_07075, HYN24_12760.
  Glycolate + Oxygen <=> Glyoxylate + Hydrogen peroxide (R00475, EC 1.1.3.15). Catalysed by glycolate dehydrogenase FAD-linked subunit: HYN24_11985; glycolate dehydrogenase FAD-binding subunit: glcE (HYN24_11980); glycolate dehydrogenase iron-sulfur subunit: HYN24_11975.
  Uridine <=> alpha-D-Ribose 1-phosphate. Uridine + Orthophosphate <=> Uracil + alpha-D-Ribose 1-phosphate (R01876, EC 2.4.2.2). Catalysed by purine/pyrimidine-nucleoside phosphorylase: HYN24_04935.
  D-Ribulose 1-phosphate <=> Glycerone phosphate. D-Ribulose 1-phosphate <=> Glycerone phosphate + Glycolaldehyde (R12696, EC 4.1.2.17). Catalysed by L-fuculose-phosphate aldolase: HYN24_12095.
  Phenylacetic acid <=> Phenylacetyl-CoA. ATP + Phenylacetic acid + CoA <=> AMP + Diphosphate + Phenylacetyl-CoA (R02539, EC 6.2.1.30). Catalysed by phenylacetate-CoA ligase: paaF (HYN24_12260).
  2-(1,2-Epoxy-1,2-dihydrophenyl)acetyl-CoA <=> 2-Oxepin-2(3H)-ylideneacetyl-CoA (R09837, EC 5.3.3.18). Catalysed by 2-(1,2-epoxy-1,2-dihydrophenyl)acetyl-CoA isomerase: HYN24_05740.
  3-Oxo-5,6-dehydrosuberyl-CoA <=> 5-Carboxy-2-pentenoyl-CoA. 3-Oxo-5,6-dehydrosuberyl-CoA + CoA <=> 5-Carboxy-2-pentenoyl-CoA + Acetyl-CoA (R09839, EC 2.3.1.223). Catalysed by 2-(1,2-epoxy-1,2-dihydrophenyl)acetyl-CoA isomerase: HYN24_05740.
  5-Carboxy-2-pentenoyl-CoA <=> (3S)-3-Hydroxyadipyl-CoA. 5-Carboxy-2-pentenoyl-CoA + H2O <=> (3S)-3-Hydroxyadipyl-CoA (R06942, EC 4.2.1.17). Catalysed by enoyl-CoA hydratase: HYN24_00885; 3-hydroxyacyl-CoA dehydrogenase / enoyl-CoA hydratase / 3-hydroxybutyryl-CoA epimerase: HYN24_05790.
  (3S)-3-Hydroxyadipyl-CoA <=> 3-Oxoadipyl-CoA. (3S)-3-Hydroxyadipyl-CoA + NAD+ <=> 3-Oxoadipyl-CoA + NADH + H+ (R06941, EC 1.1.1.35). Catalysed by 3-hydroxyacyl-CoA dehydrogenase / enoyl-CoA hydratase / 3-hydroxybutyryl-CoA epimerase: HYN24_05790.
  3-Oxoadipyl-CoA <=> Succinyl-CoA. Succinyl-CoA + Acetyl-CoA <=> CoA + 3-Oxoadipyl-CoA (R00829, EC 2.3.1.16). Catalysed by acetyl-CoA acyltransferase: HYN24_05805.
  Coproporphyrin III <=> Fe-coproporphyrin III. Fe-coproporphyrin III + 2 H+ <=> Coproporphyrin III + Fe2+ (R11329, EC 4.99.1.9). Catalysed by protoporphyrin/coproporphyrin ferrochelatase: HYN24_11295.
  Pyruvate <=> L-Alanine. L-Alanine + 2-Oxoglutarate <=> Pyruvate + L-Glutamate (R00258, EC 2.6.1.2). Catalysed by alanine-synthesizing transaminase: HYN24_06525.
  Anthraniloyl-CoA <=> 2-Methylquinolin-4-ol. Anthraniloyl-CoA + 2 Malonyl-CoA <=> 2-Methylquinolin-4-ol + 3 CO2 + 3 CoA (R12049, EC 2.3.1.-). Catalysed by acyl carrier protein: HYN24_07130, HYN24_15560, HYN24_15570.
  Indoleglycerol phosphate <=> Indole. Indoleglycerol phosphate <=> Indole + D-Glyceraldehyde 3-phosphate (R02340, EC 4.2.1.20). Catalysed by tryptophan synthase alpha chain: HYN24_11475; tryptophan synthase beta chain: trpB; tryptophan synthase beta chain: HYN24_13655.
  Nitrogen <=> Ammonia. 16 ATP + Nitrogen + 8 Reduced ferredoxin + 8 H+ + 16 H2O <=> 16 Orthophosphate + 16 ADP + 8 Oxidized ferredoxin + 2 Ammonia + Hydrogen (R05185, EC 1.18.6.1). Catalysed by nitrogenase molybdenum-iron protein alpha chain: nifD (HYN24_06705); nitrogenase iron protein NifH: nifH (HYN24_06710); nitrogenase molybdenum-iron protein beta chain: nifK (HYN24_06700).
  Acetate <=> Acetyl-CoA. ATP + Acetate + CoA <=> AMP + Diphosphate + Acetyl-CoA (R00235, EC 6.2.1.1). Catalysed by acetyl-CoA synthetase: acs (HYN24_09270).
  2-Aminomuconate semialdehyde <=> 2-Aminomuconate. 2-Aminomuconate semialdehyde + NAD+ + H2O <=> 2-Aminomuconate + H+ + NADH (R03889, EC 1.2.1.32). Catalysed by aminomuconate-semialdehyde/2-hydroxymuconate-6-semialdehyde dehydrogenase: HYN24_14135, HYN24_14225.
  5,10-Methylenetetrahydrofolate <=> 5-Methyltetrahydrofolate. 5-Methyltetrahydrofolate + NAD+ <=> 5,10-Methylenetetrahydrofolate + NADH + H+ (R07168, EC 1.5.1.54). Catalysed by methylenetetrahydrofolate reductase (NADH): metF (HYN24_00940).
  Thiamin monophosphate <=> Thiamine. Thiamin monophosphate + H2O <=> Thiamine + Orthophosphate (R02135, EC 3.1.3.100). Catalysed by ribosome biogenesis GTPase / thiamine phosphate phosphatase: rsgA (HYN24_05150).
  L-Threonine <=> 2-Oxobutanoate. L-Threonine <=> 2-Oxobutanoate + Ammonia (R00996, EC 4.3.1.19). Catalysed by threonine dehydratase: ilvA (HYN24_15340).
  7,8-Dihydroneopterin 3'-triphosphate <=> 6-Pyruvoyltetrahydropterin. 7,8-Dihydroneopterin 3'-triphosphate <=> 6-Pyruvoyltetrahydropterin + Triphosphate (R04286, EC 4.2.3.12). Catalysed by 6-pyruvoyltetrahydropterin/6-carboxytetrahydropterin synthase: queD.
  (2R)-O-Phospho-3-sulfolactate <=> (2R)-3-Sulfolactate. (2R)-O-Phospho-3-sulfolactate + H2O <=> (2R)-3-Sulfolactate + Orthophosphate (R05789, EC 3.1.3.71). Catalysed by 2-phosphosulfolactate phosphatase: HYN24_11055.
  (2R)-3-Sulfolactate <=> 3-Sulfopyruvate. (2R)-3-Sulfolactate + NAD+ <=> 3-Sulfopyruvate + NADH + H+ (R07136, EC 1.1.1.37). Catalysed by malate dehydrogenase: HYN24_09630.
  L-Arginine <=> L-Ornithine + Urea. L-Arginine + H2O <=> L-Ornithine + Urea (R00551, EC 3.5.3.1). Catalysed by arginase: HYN24_08455.
  Propanoyl-CoA <=> Propenoyl-CoA. Electron-transferring flavoprotein + Propanoyl-CoA <=> Reduced electron-transferring flavoprotein + Propenoyl-CoA (R04432, EC 1.3.8.1). Catalysed by butyryl-CoA dehydrogenase: HYN24_00505.
  L-Serine <=> Pyruvate. L-Serine <=> Pyruvate + Ammonia (R00220, EC 4.3.1.19). Catalysed by threonine dehydratase: ilvA.
  8-Amino-7-(carboxyamino)nonanoate <=> Dethiobiotin. 8-Amino-7-(carboxyamino)nonanoate + ATP <=> Dethiobiotin + ADP + Orthophosphate (R12934, EC 6.3.3.3). Catalysed by dethiobiotin synthetase: bioD.
  CDP-4-dehydro-6-deoxy-D-glucose <=> CDP-4-dehydro-3,6-dideoxy-D-glucose. CDP-4-dehydro-3,6-dideoxy-D-glucose + NAD+ + H2O <=> CDP-4-dehydro-6-deoxy-D-glucose + NADH + H+ (R03391, EC 1.17.1.1). Catalysed by CDP-4-dehydro-6-deoxyglucose reductase, E3: HYN24_01380.
  CDP-4-dehydro-6-deoxy-D-glucose <=> CDP-4-dehydro-3,6-dideoxy-D-glucose. CDP-4-dehydro-3,6-dideoxy-D-glucose + NADP+ + H2O <=> CDP-4-dehydro-6-deoxy-D-glucose + NADPH + H+ (R03392, EC 1.17.1.1). Catalysed by CDP-4-dehydro-6-deoxyglucose reductase, E3: HYN24_01380.
  1D-myo-Inositol 3-phosphate <=> myo-Inositol. 1D-myo-Inositol 3-phosphate + H2O <=> myo-Inositol + Orthophosphate (R01187, EC 3.1.3.25). Catalysed by myo-inositol-1(or 4)-monophosphatase: HYN24_09205.
  (S)-Malate <=> Pyruvate + CO2. (S)-Malate + NADP+ <=> Pyruvate + CO2 + NADPH + H+ (R00216, EC 1.1.1.40). Catalysed by malate dehydrogenase (oxaloacetate-decarboxylating)(NADP+): HYN24_03135, HYN24_14760.
  Sulfate <=> Adenylyl sulfate. ATP + Sulfate <=> Diphosphate + Adenylyl sulfate (R00529, EC 2.7.7.4). Catalysed by sulfate adenylyltransferase subunit 1: HYN24_10050; sulfate adenylyltransferase subunit 2: cysD (HYN24_10045).
  3'-Phosphoadenylyl sulfate <=> Sulfite. Thioredoxin + 3'-Phosphoadenylyl sulfate <=> Thioredoxin disulfide + Sulfite + Adenosine 3',5'-bisphosphate (R02021, EC 1.8.4.8). Catalysed by phosphoadenosine phosphosulfate reductase: HYN24_09935.
  Sulfite <=> Hydrogen sulfide. Hydrogen sulfide + 3 NADP+ + 3 H2O <=> Sulfite + 3 NADPH + 3 H+ (R00858, EC 1.8.1.2). Catalysed by sulfite reductase (NADPH) hemoprotein beta-component: HYN24_09925.
  UDP-alpha-D-galactose <=> UDP-glucose. UDP-glucose <=> UDP-alpha-D-galactose (R00291, EC 5.1.3.2). Catalysed by UDP-glucose 4-epimerase: galE (HYN24_09020).
  1-Acyl-sn-glycerol 3-phosphate <=> Phosphatidate. Phosphatidate + CoA <=> 1-Acyl-sn-glycerol 3-phosphate + Acyl-CoA (R02241, EC 2.3.1.51). Catalysed by 1-acyl-sn-glycerol-3-phosphate acyltransferase: HYN24_13115.
  dTDP-4-oxo-6-deoxy-D-glucose <=> dTDP-4-amino-4,6-dideoxy-D-glucose. dTDP-4-amino-4,6-dideoxy-D-glucose + 2-Oxoglutarate <=> dTDP-4-oxo-6-deoxy-D-glucose + L-Glutamate (R02773, EC 2.6.1.33). Catalysed by dTDP-4-amino-4,6-dideoxy-D-glucose transaminase: HYN24_10250.
  (S)-1-Pyrroline-5-carboxylate <=> L-Proline. L-Proline + NAD+ <=> (S)-1-Pyrroline-5-carboxylate + NADH + H+ (R01248, EC 1.5.1.2). Catalysed by pyrroline-5-carboxylate reductase: HYN24_14505.
  Succinate semialdehyde <=> Succinate. Succinate semialdehyde + NAD+ + H2O <=> Succinate + NADH + H+ (R00713, EC 1.2.1.16). Catalysed by succinate-semialdehyde dehydrogenase / glutarate-semialdehyde dehydrogenase: HYN24_13885.
  Succinate semialdehyde <=> Succinate. Succinate semialdehyde + NADP+ + H2O <=> Succinate + NADPH + H+ (R00714, EC 1.2.1.16, 1.2.1.79). Catalysed by succinate-semialdehyde dehydrogenase / glutarate-semialdehyde dehydrogenase: HYN24_13885.
  Prephenate <=> L-Arogenate. Oxaloacetate + L-Arogenate <=> L-Aspartate + Prephenate (R01731, EC 2.6.1.57). Catalysed by aromatic-amino-acid transaminase: HYN24_07050.
